Galactose metabolism in Lacticaseibacillus paracasei
Subsystem of Lactobacillus paracasei strain L9D (Tjmoutinho/Lactobacillus), a genome-scale metabolic model of Lacticaseibacillus paracasei. It holds 15 reactions and 22 genes.
The model file names no subsystems; reactions are grouped by the subsystem or pathway that their identifiers have in BiGG, VMH, KEGG or MetaCyc, so a group may be only a fragment of its pathway.

1. D-Galactonate hydro-lyase, EC 4.2.1.6
   D-Galactonate -> H2O + 2-Dehydro-3-deoxy-D-galactonate  (cytosol)
   Genes: 1597__SBML_DOT.SBML_DOT__peg_._2629 or 1597__SBML_DOT.SBML_DOT__peg_._2629

2. UDPglucose 4-epimerase, EC 5.1.3.2
   UDP-glucose <-> UDP-galactose  (cytosol)
   Genes: 1597__SBML_DOT.SBML_DOT__peg_._1923 or 1597__SBML_DOT.SBML_DOT__peg_._377

3. UTP:alpha-D-galactose-1-phosphate uridylyltransferase, EC 2.7.7.10
   UTP + D-Galactose 1-phosphate <-> PPi + UDP-galactose  (cytosol)
   Genes: 1597__SBML_DOT.SBML_DOT__peg_._1924

4. D-Galactose 6-phosphate ketol-isomerase, EC 5.3.1.26
   6-Phospho-D-galactose <-> D-Tagatose 6-phosphate  (cytosol)
   Genes: 1597__SBML_DOT.SBML_DOT__peg_._1937 or 1597__SBML_DOT.SBML_DOT__peg_._1936

5. UTP:D-Tagatose 6-phosphate 1-phosphotransferase, EC 2.7.1.11
   UTP + D-Tagatose 6-phosphate <-> UDP + H+ + D-Tagatose 1,6-biphosphate  (cytosol)
   Genes: 1597__SBML_DOT.SBML_DOT__peg_._2899

6. CTP:D-Tagatose 6-phosphate 1-phosphotransferase, EC 2.7.1.11
   CTP + D-Tagatose 6-phosphate <-> H+ + CDP + D-Tagatose 1,6-biphosphate  (cytosol)
   Genes: 1597__SBML_DOT.SBML_DOT__peg_._2899

7. ATP:D-tagatose-6-phosphate 1-phosphotransferase, EC 2.7.1.11, 2.7.1.144, 2.7.1.56
   ATP + D-Tagatose 6-phosphate <-> ADP + H+ + D-Tagatose 1,6-biphosphate  (cytosol)
   Genes: ((1597__SBML_DOT.SBML_DOT__peg_._1934 or 1597__SBML_DOT.SBML_DOT__peg_._3 or 1597__SBML_DOT.SBML_DOT__peg_._913) and 1597__SBML_DOT.SBML_DOT__peg_._2215) or 1597__SBML_DOT.SBML_DOT__peg_._2201 or 1597__SBML_DOT.SBML_DOT__peg_._2899 or 1597__SBML_DOT.SBML_DOT__peg_._1922

8. ITP:D-Tagatose 6-phosphate 1-phosphotransferase, EC 2.7.1.11
   ITP + D-Tagatose 6-phosphate <-> H+ + IDP + D-Tagatose 1,6-biphosphate  (cytosol)
   Genes: 1597__SBML_DOT.SBML_DOT__peg_._2899

9. D-tagatose 1,6-bisphosphate D-glyceraldehyde-3-phosphate-lyase (glycerone-phosphate-forming), EC 4.1.2.40
   D-Tagatose 1,6-biphosphate <-> Glycerone-phosphate + Glyceraldehyde3-phosphate  (cytosol)
   Genes: 1597__SBML_DOT.SBML_DOT__peg_._1935 or 1597__SBML_DOT.SBML_DOT__peg_._64

10. a-galactosidase (stachyose), EC 3.2.1.22
   H2O + Stachyose -> Galactose + Melitose  (cytosol)
   Genes: 1597__SBML_DOT.SBML_DOT__peg_._2550 or 1597__SBML_DOT.SBML_DOT__peg_._453

11. melibiose galactohydrolase, EC 3.2.1.22
   H2O + Melibiose <-> D-Glucose + Galactose  (cytosol)
   Genes: 1597__SBML_DOT.SBML_DOT__peg_._2550 or 1597__SBML_DOT.SBML_DOT__peg_._453

12. ATP:D-galactose 1-phosphotransferase, EC 2.7.1.6
   ATP + Galactose <-> ADP + H+ + D-Galactose 1-phosphate  (cytosol)
   Genes: 1597__SBML_DOT.SBML_DOT__peg_._1922

13. Raffinose galactohydrolase, EC 3.2.1.22
   H2O + Melitose -> Sucrose + Galactose  (cytosol)
   Genes: 1597__SBML_DOT.SBML_DOT__peg_._2550 or 1597__SBML_DOT.SBML_DOT__peg_._453

14. sucrose glucohydrolase, EC 3.2.1.10, 3.2.1.20, 3.2.1.48
   H2O + Sucrose -> D-Glucose + D-Fructose  (cytosol)
   Genes: (1597__SBML_DOT.SBML_DOT__peg_._1183 or 1597__SBML_DOT.SBML_DOT__peg_._2650) or 1597__SBML_DOT.SBML_DOT__peg_._2640 or (1597__SBML_DOT.SBML_DOT__peg_._1295 or 1597__SBML_DOT.SBML_DOT__peg_._2274)

15. rxn03838, EC 3.2.1.22
   H2O + Manninotriose -> Galactose + Melibiose  (cytosol)
   Genes: 1597__SBML_DOT.SBML_DOT__peg_._2550 or 1597__SBML_DOT.SBML_DOT__peg_._453